One subsystem of 2702.517 (emmamglass/bacterialvaginosis_interactions), a genome-scale metabolic model of Gardnerella vaginalis: 13 reactions and 11 genes.
The model file names no subsystems; reactions are grouped by the subsystem or pathway that their identifiers have in BiGG, VMH, KEGG or MetaCyc, so a group may be only a fragment of its pathway.
The model names genes by KEGG entries, such as lagg:B0E33_10030. These are probably homologs, not this organism's own genes.

reaction | equation | compartment | EC | gene rule | PMID
4-Guanidinobutanamide amidohydrolase | 4-Guanidinobutanamide + H2O -> 4-Guanidinobutanoate + NH3 | cytosol | 3.5.1.4 | lagg:B0E33_10030 or vei:Veis_0353 | -
Creatinine amidohydrolase | Creatinine + H2O <-> Creatine | cytosol | 3.5.2.10 | crs:FQB35_12790 | -
rxn05124 | O2 + gamma-L-Glutamylputrescine + H2O -> gamma-glutamyl-gamma-butyraldehyde + H2O2 + NH3 | cytosol | 1.4.3.-, 1.4.3.M3 | bac:BamMC406_5161 | -
HPROa | trans-4-Hydroxy-L-proline + NAD <-> 3-Hydroxy-L-1-pyrroline-5-carboxylate + NADH + 2 H+ | cytosol | 1.5.1.2 | gva:HMPREF0424_0647 | -
L-hydroxyproline dehydrogenase (NADP) | NADP + trans-4-Hydroxy-L-proline <-> NADPH + 2 H+ + 3-Hydroxy-L-1-pyrroline-5-carboxylate | cytosol | 1.5.1.2 | gva:HMPREF0424_0647 | -
L-Ornithine Ammonia-Lyase (Cyclizing; L-Proline-Forming) | Ornithine -> L-Proline + NH3 | cytosol | 4.3.1.12 | car:cauri_1343 | -
1-pyrroline-5-carboxylate reductase | L-Proline + NADP <-> 1-Pyrroline-5-carboxylate + NADPH + 2 H+ | cytosol | 1.5.1.2 | gva:HMPREF0424_0647 | -
1-pyrroline-5-carboxylate reductase | NAD + L-Proline <-> NADH + 2 H+ + 1-Pyrroline-5-carboxylate | cytosol | 1.5.1.2 | gva:HMPREF0424_0647 | -
Proline Racemase | L-Proline -> D-Proline | cytosol | 5.1.1.4 | hdi:HDIA_0807 | -
Acetyl-Coa:Putrescine N-Acetyltransferase | Putrescine + Acetyl-CoA -> N-Acetylputrescine + CoA + H+ | cytosol | 2.3.1.57 | vmi:AL543_00640 | -
L-erythro-4-Hydroxyglutamate:2-oxoglutarate aminotransferase | (2S,4R)-2-amino-4-hydroxypentanedioate + 2-Oxoglutarate <-> (2R)-2-hydroxy-4-oxopentanedioate + L-Glutamate | cytosol | 2.6.1.1, 2.6.1.23 | gva:HMPREF0424_1220 | -
ATP-L-glutamate 5-phosphotransferase | ATP + L-Glutamate <-> ADP + L-Glutamyl 5-phosphate | cytosol | 2.7.2.11 | gva:HMPREF0424_1221 | -
Glutamate-5-Semialdehyde Dehydrogenase, Glyoxysome | L-Glutamyl 5-phosphate + NADPH + H+ -> L-Glutamate5-semialdehyde + NADP + Phosphate | cytosol | 1.2.1.41 | gva:HMPREF0424_1018 | -

Genes: gva:HMPREF0424_1018, lagg:B0E33_10030, vei:Veis_0353, gva:HMPREF0424_1221, crs:FQB35_12790, bac:BamMC406_5161, gva:HMPREF0424_0647, car:cauri_1343, vmi:AL543_00640, hdi:HDIA_0807, gva:HMPREF0424_1220

Subsystem: Arginine and proline metabolism